Gut microbiome atlas model msp_1808: Phenylalanine, tyrosine and tryptophan biosynthesis
Organism: Prevotella veroralis (metagenomic species pangenome msp_1808)
10 reactions.
The model file names no subsystems; reactions are grouped by the subsystem or pathway that their identifiers have in BiGG, VMH, KEGG or MetaCyc, so a group may be only a fragment of its pathway.

- H2O + Phosphoenolpyruvate + D-Erythrose4-phosphate -> Phosphate + H+ + DAHP in the cytosol. Phosphoenolpyruvate:D-erythrose-4-phosphate (EC 2.5.1.54, 4.1.2.15), no gene assigned.
- DAHP -> Phosphate + H+ + 5-Dehydroquinate in the cytosol. 2-Dehydro-3-deoxy-D-arabino-heptonate 7-phosphate phosphate-lyase (EC 4.2.3.4, 4.6.1.3), no gene assigned.
- 5-Dehydroquinate -> H2O + 3-Dehydroshikimate in the cytosol. 3-Dehydroquinate hydro-lyase (EC 4.2.1.10), no gene assigned.
- NADP + Shikimate <-> NADPH + H+ + 3-Dehydroshikimate in the cytosol. Shikimate:NADP+ 5-oxidoreductase (EC 1.1.1.25, 1.1.1.282), no gene assigned.
- ATP + Shikimate -> ADP + 3-phosphoshikimate in the cytosol. ATP:shikimate 3-phosphotransferase (EC 2.7.1.71), no gene assigned.
- Phosphoenolpyruvate + 3-phosphoshikimate <-> Phosphate + H+ + 5-O--1-Carboxyvinyl-3-phosphoshikimate in the cytosol. Phosphoenolpyruvate:3-phosphoshikimate (EC 2.5.1.19), no gene assigned.
- 5-O--1-Carboxyvinyl-3-phosphoshikimate -> Phosphate + H+ + Chorismate in the cytosol. 5-O-(1-Carboxyvinyl)-3-phosphoshikimate phosphate-lyase (EC 4.2.3.5), no gene assigned.
- NH3 + Chorismate -> H2O + Pyruvate + H+ + Anthranilate in the cytosol. Chorismate pyruvate-lyase (amino-accepting) (EC 4.1.3.27), no gene assigned.
- L-Glutamine + Chorismate -> Pyruvate + L-Glutamate + H+ + Anthranilate in the cytosol. Chorismate pyruvate-lyase (amino-accepting) (EC 4.1.3.27), no gene assigned.
- Chorismate -> Prephenate in the cytosol. Chorismate pyruvatemutase (EC 5.4.99.5), no gene assigned.